# Cardiolipin Biosynthesis CL(i-12:0/a-15:0/a-21:0/i-22:0)[rac] (SMP0362731)

Organism: Homo sapiens
Category: Metabolite Pathway / Metabolic

## Summary
Cardiolipin (CL) is an important component of the inner mitochondrial membrane where it constitutes about 20% of the total lipid composition. It is essential for the optimal function of numerous enzymes that are involved in mitochondrial energy metabolism (Wikipedia). Cardiolipin biosynthesis occurs mainly in the mitochondria, but there also exists an alternative synthesis route for CDP-diacylglycerol that takes place in the endoplasmic reticulum. This second route may supplement this pathway. All membrane-localized enzymes are coloured dark green in the image. First, dihydroxyacetone phosphate (or glycerone phosphate) from glycolysis is used by the cytosolic enzyme glycerol-3-phosphate dehydrogenase [NAD(+)] to synthesize sn-glycerol 3-phosphate. Second, the mitochondrial outer membrane enzyme glycerol-3-phosphate acyltransferase esterifies an acyl-group to the sn-1 position of sn-glycerol 3-phosphate to form 1-acyl-sn-glycerol 3-phosphate (lysophosphatidic acid or LPA). Third, the enzyme 1-acyl-sn-glycerol-3-phosphate acyltransferase converts LPA into phosphatidic acid (PA or 1,2-diacyl-sn-glycerol 3-phosphate) by esterifying an acyl-group to the sn-2 position of the glycerol backbone. PA is then transferred to the inner mitochondrial membrane to continue cardiolipin synthesis. Fourth, magnesium-dependent phosphatidate cytidylyltransferase catalyzes the conversion of PA into CDP-diacylglycerol. Fifth, CDP-diacylglycerol--glycerol-3-phosphate 3-phosphatidyltransferase synthesizes phosphatidylglycerophosphate (PGP). Sixth, phosphatidylglycerophosphatase and protein-tyrosine phosphatase dephosphorylates PGP to form phosphatidylglycerol (PG). Last, cardiolipin synthase catalyzes the synthesis of cardiolipin by transferring a phosphatidyl group from a second CDP-diacylglycerol to PG. It requires a divalent metal cation cofactor.

## Reactions among these elements
1. Dihydroxyacetone phosphate + NADH => Glycerol 3-phosphate + NAD; catalyst: Glycerol-3-phosphate dehydrogenase [NAD(+)], cytoplasmic (GPD1)
2. Isododecanoyl-CoA + Glycerol 3-phosphate => Coenzyme A + LysoPA(i-12:0/0:0); catalyst: Glycerol-3-phosphate acyltransferase (GPAM)
3. LysoPA(i-12:0/0:0) + Anteisopentadecanoyl-CoA => PA(i-12:0/a-15:0) + Coenzyme A; catalyst: 1-Acyl-sn-glycerol-3-phosphate acyltransferase epsilon (AGPAT5)
4. Cytidine triphosphate + PA(i-12:0/a-15:0) => Pyrophosphate + CDP-DG(i-12:0/a-15:0); catalyst: Phosphatidate cytidylyltransferase 2 (CDS2)
5. CDP-DG(i-12:0/a-15:0) + Glycerol 3-phosphate => PGP(i-12:0/a-15:0) + Cytidine monophosphate; catalyst: CDP-diacylglycerol--glycerol-3-phosphate 3-phosphatidyltransferase, mitochondrial (PGS1)

## Proteins
Glycerol-3-phosphate dehydrogenase [NAD(+)], cytoplasmic (GPD1, P21695); 1-Acyl-sn-glycerol-3-phosphate acyltransferase epsilon (AGPAT5, Q9NUQ2); Phosphatidate cytidylyltransferase 2 (CDS2, O95674); CDP-diacylglycerol--glycerol-3-phosphate 3-phosphatidyltransferase, mitochondrial (PGS1, Q32NB8); Phosphatidylglycerophosphatase and protein-tyrosine phosphatase 1 (PTPMT1, Q8WUK0); Cardiolipin synthase (CRLS1, Q9UJA2); Glycerol-3-phosphate acyltransferase

## Genes in the diagram
GPAM

## Metabolites
Anteisopentadecanoyl-CoA; CDP-DG(a-21:0/i-22:0); CDP-DG(i-12:0/a-15:0); Coenzyme A; Cytidine monophosphate; Cytidine triphosphate; Dihydroxyacetone phosphate; Glycerol 3-phosphate; Hydrogen Ion; Isododecanoyl-CoA; LysoPA(i-12:0/0:0); NAD; NADH; PA(i-12:0/a-15:0); PG(16:0/16:0); PGP(i-12:0/a-15:0); Phosphate; Pyrophosphate; Water

## References
PMID 16678169, PMID 21173190, PMID 22409430, PMID 18238778, PMID 16460752, PMID 24549054, PMID 7772607, PMID 14702039, PMID 17974005